Biosynthesis of Siderophore Group Nonribosomal Peptides (SMP0379026)

Organism: Escherichia coli S88
Category: Metabolite Pathway / Metabolic
Propagated by homology from SMP0000783

Summary:
2,3-Dihydroxybenzoate is created from chorismate through isochorismate and 2,3-dihydroxy-2,3-dihydrobenzoate. The biosynthesis of 2,3-dihydroxybenzoate starts from chorismate being converted into isochorismate through isochorismate synthase entC. The N-terminal isochorismate lyase domain of EntB adds hydrogen to the pyruvate group of isochorismate to create 2,3-dihydro-2,3-dihydroxybenzoate. this latter compound to 2,3-dihydroxybenzoate is then converted by the catalyzation of EntA dehydrogenase. This compound then interacts with L-serine and ATP through the enterobactin synthase protein complex resulting in the production of enterobactin. Enterobactin is exported into the periplasmic space through the enterobactin exporter entS. Enterobactin is then exported into the environment through the outer membrane protein TolC. In the environment, enterobactin reacts with iron to produce ferric enterobactin. It is then imported into the periplasmic space through a ferric enterobactin outer membrane transport complex. Ferric enterobactin continues it's journey and enters the cytoplasm via a ferric enterobactin ABC transporter. Once inside the cytoplasm, ferric enterobactin spontaneously releases the iron ion from the enterobactin. Alternatively, it can react with water through an enterochelin esterase resulting in the release of 2,3-dihydroxybenzoylserine, Fe3+, and hydrogen ions.

References:
PMID 2536681, PMID 8655506, PMID 9795253, PMID 2521621, PMID 2139796, PMID 2521622, PMID 2974033, PMID 9278503, PMID 16738553, PMID 21166461, PMID 2533240, PMID 2526281, PMID 8905232, PMID 1826089, PMID 3040679, PMID 2525505